A KEGG organism pathway
Organism: Anneissia japonica (feather star) (Eukaryotes > Animals > other Deuterostomes > Echinoderms)
Genes are placed on KEGG's reference pathway by orthology. The organism may not use every step.

## Reactions
- epsilon-Caprolactone => 6-Hydroxyhexanoic acid. epsilon-Caprolactone + H2O <=> 6-Hydroxyhexanoic acid (R03751, EC 3.1.1.17). Catalysed by gluconolactonase: 117110866.
- 6-Hydroxyhexanoic acid => Adipate semialdehyde. 6-Hydroxyhexanoic acid + NADP+ <=> Adipate semialdehyde + NADPH + H+ (R05231, EC 1.1.1.2). Catalysed by alcohol dehydrogenase (NADP+): 117123983.
- 1-Hydroxymethylnaphthalene => 1-Naphthaldehyde. 1-Hydroxymethylnaphthalene + NAD+ <=> 1-Naphthaldehyde + NADH + H+ (R06917, EC 1.1.1.1). Catalysed by S-(hydroxymethyl)glutathione dehydrogenase / alcohol dehydrogenase: 117109933.
- (2-Naphthyl)methanol => 2-Naphthaldehyde. (2-Naphthyl)methanol + NAD+ <=> 2-Naphthaldehyde + NADH + H+ (R06927, EC 1.1.1.1). Catalysed by S-(hydroxymethyl)glutathione dehydrogenase / alcohol dehydrogenase: 117109933.

This pathway is Degradation of aromatic compounds - Anneissia japonica (feather star).
KEGG pathway ajc01220
Class: Pathway map

Microorganisms are known to be capable of degrading diverse chemical substances including man-made chemicals in the environment that are mostly aromatic compounds. This diagram illustrates combination patterns of reaction modules for biodegradation of aromatic compounds, consisting of three main types of ring dihydroxylation modules, followed by meta- or ortho-cleavage modules, together with an optional preprocessing module for converting methyl group to carboxyl group on the aromatic ring.
